Path2Models BMID000000140934: Peptidoglycan biosynthesis
Organism: Robiginitalea biformata (strain ATCC BAA-864 / HTCC2501 / KCTC 12146)
15 reactions and 21 genes.
The model assigns no subsystems; reactions are grouped by the KEGG pathway of their KEGG reaction, so a group may be only a fragment of its pathway. Arrows are two-way because the pipeline did not curate directions.

1. UDP-N-acetylmuramoyl-L-alanyl-D-glutamyl-meso-2,6-diaminoheptanedioate:D-alanyl-D-alanine ligase(ADP-forming), EC 6.3.2.10, 6.3.2.15
   H(+) + UDP-N-acetylmuramoyl-L-alanyl-D-glutamyl-6-carboxy-L-lysyl-D-alanyl-D-alanine + ADP + phosphate <-> UDP-N-acetylmuramoyl-L-alanyl-D-gamma-glutamyl-meso-2,6-diaminoheptanedioate(4-) + ATP + D-alanyl-D-alanine  (intracellular)
   Genes: RB2501_09620 or MetaCyc_GH7G_1282_MONOMER

2. D-alanine:D-alanine ligase (ADP-forming), EC 6.3.2.4
   H(+) + D-alanyl-D-alanine + ADP + phosphate <-> 2 D-alanine zwitterion + ATP  (intracellular)
   Genes: RB2501_02270 or MetaCyc_GH7G_3050_MONOMER

3. UDP-N-acetylmuramoyl-L-alanyl-D-glutamyl-L-lysine:alanyl-D-alanine ligase (ADP-forming), EC 6.3.2.10
   H(+) + ADP + UDP-N-acetyl-alpha-D-muramoyl-L-alanyl-gamma-D-glutamyl-L-lysyl-D-alanyl-D-alanine + phosphate <-> ATP + D-alanyl-D-alanine + UDP-N-acetylmuramoyl-L-alanyl-D-gamma-glutamyl-L-lysine(3-)  (intracellular)
   Genes: RB2501_09620

4. UDP-N-acetylmuramoyl-L-alanyl-D-glutamate:(L)-meso-2,6-diaminoheptanedioate gamma-ligase (ADP-forming), EC 6.3.2.13
   H(+) + UDP-N-acetylmuramoyl-L-alanyl-D-gamma-glutamyl-meso-2,6-diaminoheptanedioate(4-) + ADP + phosphate <-> ATP + meso-2,6-diaminopimelic acid dizwitterion + UDP-N-acetylmuramoyl-L-alanyl-D-glutamate(4-)  (intracellular)
   Genes: RB2501_02880 or MetaCyc_GH7G_3172_MONOMER

5. UDP-N-acetylmuramoyl-L-alanine:D-glutamate ligase(ADP-forming), EC 6.3.2.9
   H(+) + ADP + phosphate + UDP-N-acetylmuramoyl-L-alanyl-D-glutamate(4-) <-> UDP-N-acetylmuramoyl-L-alaninate(3-) + ATP + D-glutamate  (intracellular)
   Genes: RB2501_02870 or MetaCyc_GH7G_3170_MONOMER

6. UDP-N-acetylmuramate:L-alanine ligase (ADP-forming), EC 6.3.2.8
   H(+) + UDP-N-acetylmuramoyl-L-alaninate(3-) + ADP + phosphate <-> ATP + L-alanine zwitterion + UDP-N-acetyl-alpha-D-muramate  (intracellular)
   Genes: RB2501_02855 or MetaCyc_GH7G_3167_MONOMER

7. UDP-N-acetylmuramate:NADP+ oxidoreductase, EC 1.1.1.158
   H(+) + NADH(2-) + UDP-N-acetyl-3-O-(1-carboxylatovinyl)-alpha-D-glucosamine <-> UDP-N-acetyl-alpha-D-muramate + NAD(+)  (intracellular)
   Genes: RB2501_02400

8. UDP-N-acetylmuramate:NADP+ oxidoreductase, EC 1.1.1.158
   H(+) + UDP-N-acetyl-3-O-(1-carboxylatovinyl)-alpha-D-glucosamine + NADPH <-> NADP(+) + UDP-N-acetyl-alpha-D-muramate  (intracellular)
   Genes: RB2501_02400 or MetaCyc_GH7G_3076_MONOMER

9. undecaprenyl-diphosphate phosphohydrolase, EC 3.6.1.27
   H2O + Undecaprenyl diphosphate <-> H(+) + ditrans,octacis-undecaprenyl phosphate + phosphate  (intracellular)
   Genes: RB2501_08295

10. UDPMurAc(oyl-L-Ala-D-gamma-Glu-L-Lys-D-Ala-D-Ala):undecaprenyl-phosphate phospho-N-acetylmuramoyl-pentapeptide-transferase, EC 2.7.8.13
   undecaprenyldiphosphonato-N-acetylmuramoyl-L-alanyl-D-gamma-glutamyl-L-lysyl-D-alanyl-D-alanine + UMP(2-) <-> UDP-N-acetyl-alpha-D-muramoyl-L-alanyl-gamma-D-glutamyl-L-lysyl-D-alanyl-D-alanine + ditrans,octacis-undecaprenyl phosphate  (intracellular)
   Genes: RB2501_02875

11. UDP-N-acetylmuramoyl-L-alanyl-gamma-D-glutamyl-meso-2,6-diaminopimeloyl-D-alanyl-D-alanine:undecaprenyl-phosphate phospho-N-acetylmuramoyl-pentapeptide-transferase, EC 2.7.8.13
   UDP-N-acetylmuramoyl-L-alanyl-D-glutamyl-6-carboxy-L-lysyl-D-alanyl-D-alanine + ditrans,octacis-undecaprenyl phosphate <-> N-acetylmuramoyl-L-alanyl-D-glutamyl-meso-2,6-diaminopimelyl-D-alanyl-D-alanine-diphosphoundecaprenol + UMP(2-)  (intracellular)
   Genes: RB2501_02875 or MetaCyc_GH7G_2822_MONOMER or MetaCyc_GH7G_3171_MONOMER

12. UDP-N-acetyl-D-glucosamine:undecaprenyl-diphospho-N-acetylmuramoyl-L-alanyl-gamma-D-glutamyl-meso-2,6-diaminopimeloyl-D-alanyl-D-alanine 4-beta-N-acetylglucosaminlytransferase, EC 2.4.1.227
   H(+) + N-acetylmuramoyl-L-alanyl-D-glutamyl-meso-2,6-diaminopimelyl-D-alanyl-D-alanine-diphosphoundecaprenyl-N-acetylglucosamine + UDP <-> N-acetylmuramoyl-L-alanyl-D-glutamyl-meso-2,6-diaminopimelyl-D-alanyl-D-alanine-diphosphoundecaprenol + UDP-N-acetyl-alpha-D-glucosamine(2-)  (intracellular)
   Genes: RB2501_02860 or MetaCyc_GH7G_3168_MONOMER

13. Phosphoenolpyruvate:UDP-N-acetyl-D-glucosamine 1-carboxyvinyl-transferase, EC 2.5.1.7
   UDP-N-acetyl-alpha-D-glucosamine(2-) + phosphoenolpyruvate <-> UDP-N-acetyl-3-O-(1-carboxylatovinyl)-alpha-D-glucosamine + phosphate  (intracellular)
   Genes: RB2501_13674 or MetaCyc_GH7G_2086_MONOMER

14. UDP-N-acetyl-D-glucosamine:N-acetyl-alpha-D-muramyl(oyl-L-Ala-gamma-D-Glu-L-Lys-D-Ala-D-Ala)-diphosphoundecaprenol 4-beta-N-acetylglucosaminlytransferase, EC 2.4.1.227
   H(+) + undecaprenyldiphosphonato-N-acetyl-(N-acetylglucosaminyl)muramoyl-L-alanyl-gamma-D-glutamyl-L-lysyl-D-alanyl-D-alanine + UDP <-> undecaprenyldiphosphonato-N-acetylmuramoyl-L-alanyl-D-gamma-glutamyl-L-lysyl-D-alanyl-D-alanine + UDP-N-acetyl-alpha-D-glucosamine(2-)  (intracellular)
   Genes: RB2501_02860

15. ATP:undecaprenol phosphotransferase, EC 2.7.1.66
   H(+) + ADP + ditrans,octacis-undecaprenyl phosphate <-> ATP + di-trans,poly-cis-undecaprenol  (intracellular)
   Genes: MetaCyc_GH7G_1009_MONOMER

Genes: RB2501_09620, MetaCyc_GH7G_1282_MONOMER, RB2501_02880, MetaCyc_GH7G_3172_MONOMER, RB2501_02855, MetaCyc_GH7G_3167_MONOMER, RB2501_02870, MetaCyc_GH7G_3170_MONOMER, RB2501_02270, MetaCyc_GH7G_3050_MONOMER, RB2501_13674, MetaCyc_GH7G_2086_MONOMER, RB2501_02400, MetaCyc_GH7G_3076_MONOMER, RB2501_08295, RB2501_02860, RB2501_02875, MetaCyc_GH7G_2822_MONOMER, MetaCyc_GH7G_3171_MONOMER, MetaCyc_GH7G_3168_MONOMER, MetaCyc_GH7G_1009_MONOMER